De Novo Triacylglycerol Biosynthesis TG(15:0/15:0/18:4(6Z,9Z,12Z,15Z)) (SMP0095883, PW096906)

Organism: Drosophila melanogaster
Category: Metabolite Pathway / Metabolic

Summary:
A triglyceride (TG, triacylglycerol, TAG, or triacylglyceride) is an ester derived from glycerol and three fatty acids. Triglycerides are the main constituents of body fat in humans and other animals, as well as vegetable fat (Wikipedia). De novo biosynthesis of triglycerides is also known as the phosphatidic acid pathway. All membrane-localized enzymes are coloured dark green in the image. First, dihydroxyacetone phosphate (or glycerone phosphate) from glycolysis is used by the cytoplasmic enzyme glycerol-3-phosphate dehydrogenase [NAD(+)] to synthesize sn-glycerol 3-phosphate. Second, the mitochondrial outer membrane enzyme glycerol-3-phosphate acyltransferase esterifies an acyl-group to the sn-1 position of sn-glycerol 3-phosphate to form 1-acyl-sn-glycerol 3-phosphate (lysophosphatidic acid or LPA). The next three steps are localized to the endoplasmic reticulum membrane. The enzyme 1-acyl-sn-glycerol-3-phosphate acyltransferase converts LPA into phosphatidic acid (1,2-diacyl-sn-glycerol 3-phosphate) by esterifying an acyl-group to the sn-2 position of the glycerol backbone. Next, phosphatidate phosphatase catalyzes the conversion of phosphatidic acid into diacylglycerol. Last, the enzyme diacylglycerol O-acyltransferase synthesizes triacylglycerol from diacylglycerol and a fatty acyl-CoA.

Reactions and transport:
1. NADH + Dihydroxyacetone phosphate + Hydrogen Ion => NAD + Glycerol 3-phosphate; catalyst: Glycerol-3-phosphate dehydrogenase [NAD(+)], cytoplasmic (Gpdh)
2. Pentadecanoyl-CoA + Glycerol 3-phosphate => Coenzyme A + LPA(15:0/0:0); catalyst: BcDNA.GH07066 (mino)
3. Transport: LPA(15:0/0:0) [Mitochondrial Outer Membrane] => LPA(15:0/0:0) [Endoplasmic Reticulum Membrane]
4. Pentadecanoyl-CoA + LPA(15:0/0:0) => Coenzyme A + PA(15:0/15:0); catalyst: 1-acyl-sn-glycerol-3-phosphate acyltransferase (Agpat1)
5. Water + PA(15:0/15:0) => Phosphate + DG(15:0/15:0/0:0); catalyst: Phosphatidate phosphatase (wun)
6. DG(15:0/15:0/0:0) + Stearidonoyl-CoA => Coenzyme A + TG(15:0/15:0/18:4(6Z,9Z,12Z,15Z)); catalyst: O-acyltransferase (CG8112)

Linked pathways:
Glycolysis via Dihydroxyacetone phosphate

Proteins:
Putative phosphatidate phosphatase (wun, Q9V576); BcDNA.GH07066 (mino, Q9Y137); O-acyltransferase (CG8112, Q8MYW9); 1-acyl-sn-glycerol-3-phosphate acyltransferase (Agpat1, Q9VYJ4); Glycerol-3-phosphate dehydrogenase [NAD(+)], cytoplasmic (Gpdh, Q9VML0)

Metabolites:
Coenzyme A; DG(15:0/15:0/0:0); Dihydroxyacetone phosphate; Glycerol 3-phosphate; Hydrogen Ion; LPA(15:0/0:0); NAD; NADH; PA(15:0/15:0); Pentadecanoyl-CoA; Phosphate; Stearidonoyl-CoA; TG(15:0/15:0/18:4(6Z,9Z,12Z,15Z)); Water

References:
PMID 8944226, PMID 21676256, PMID 21985965, PMID 10731132, PMID 12537568, PMID 12537572, PMID 8985246